Fatty acid oxidation in Clostridium clostridioforme YL32
Subsystem of AGORA2 Clostridium clostridioforme YL32, a genome-scale metabolic model of Clostridium clostridioforme YL32, version 2.01. It holds 8 reactions and 16 genes.

1. acetyl-CoA C-acyltransferase (butanoyl-CoA) (r) (ACACT2r), EC 2.3.1.16
   Acetyl-CoA + Butanoyl-CoA <=> 3-Oxohexanoyl-CoA + CoA  (cytosol)
   Genes: (Clostridium_clostridioforme_YL32__.RAST.CDS.4930 or Clostridium_clostridioforme_YL32__.RAST.CDS.2797 or Clostridium_clostridioforme_YL32__.RAST.CDS.4931 or Clostridium_clostridioforme_YL32__.RAST.CDS.7896 or Clostridium_clostridioforme_YL32__.RAST.CDS.7657) or (Clostridium_clostridioforme_YL32__.RAST.CDS.7896 or Clostridium_clostridioforme_YL32__.RAST.CDS.7657 or Clostridium_clostridioforme_YL32__.RAST.CDS.2797 or Clostridium_clostridioforme_YL32__.RAST.CDS.4930 or Clostridium_clostridioforme_YL32__.RAST.CDS.4931)
   MetaNetX MNXR343

2. acetyl-CoA C-acyltransferase (hexanoyl-CoA) (r) (ACACT3r), EC 2.3.1.16
   Acetyl-CoA + Hexanoyl-CoA (n-C6:0CoA) <=> 3-Oxooctanoyl-CoA + CoA  (cytosol)
   Genes: Clostridium_clostridioforme_YL32__.RAST.CDS.7657 or Clostridium_clostridioforme_YL32__.RAST.CDS.7896 or Clostridium_clostridioforme_YL32__.RAST.CDS.4931 or Clostridium_clostridioforme_YL32__.RAST.CDS.2797 or Clostridium_clostridioforme_YL32__.RAST.CDS.4930
   MetaNetX MNXR344

3. acetyl-CoA C-acyltransferase (octanoyl-CoA) (r) (ACACT4r), EC 2.3.1.16
   Acetyl-CoA + Octanoyl-CoA (n-C8:0CoA) <=> 3-Oxodecanoyl-CoA + CoA  (cytosol)
   Genes: Clostridium_clostridioforme_YL32__.RAST.CDS.4930 or Clostridium_clostridioforme_YL32__.RAST.CDS.2797 or Clostridium_clostridioforme_YL32__.RAST.CDS.4931 or Clostridium_clostridioforme_YL32__.RAST.CDS.7896 or Clostridium_clostridioforme_YL32__.RAST.CDS.7657
   MetaNetX MNXR345

4. acetyl-CoA C-acyltransferase (decanoyl-CoA) (r) (ACACT5r), EC 2.3.1.16
   Acetyl-CoA + Decanoyl-CoA (n-C10:0CoA) <=> 3-Oxododecanoyl-CoA + CoA  (cytosol)
   Genes: Clostridium_clostridioforme_YL32__.RAST.CDS.7657 or Clostridium_clostridioforme_YL32__.RAST.CDS.7896 or Clostridium_clostridioforme_YL32__.RAST.CDS.4931 or Clostridium_clostridioforme_YL32__.RAST.CDS.2797 or Clostridium_clostridioforme_YL32__.RAST.CDS.4930
   MetaNetX MNXR346

5. acetyl-CoA C-acyltransferase (dodecanoyl-CoA) (r) (ACACT6r), EC 2.3.1.16
   Acetyl-CoA + Dodecanoyl-CoA (n-C12:0CoA) <=> 3-Oxotetradecanoyl-CoA + CoA  (cytosol)
   Genes: Clostridium_clostridioforme_YL32__.RAST.CDS.4931 or Clostridium_clostridioforme_YL32__.RAST.CDS.2797 or Clostridium_clostridioforme_YL32__.RAST.CDS.4930 or Clostridium_clostridioforme_YL32__.RAST.CDS.7657 or Clostridium_clostridioforme_YL32__.RAST.CDS.7896
   MetaNetX MNXR347

6. acetyl-CoA C-acyltransferase (tetradecanoyl-CoA) (r) (ACACT7r), EC 2.3.1.16
   Acetyl-CoA + Tetradecanoyl-CoA (n-C14:0CoA) <=> 3-oxopalmitoyl-CoA(4-) + CoA  (cytosol)
   Genes: Clostridium_clostridioforme_YL32__.RAST.CDS.4931 or Clostridium_clostridioforme_YL32__.RAST.CDS.4930 or Clostridium_clostridioforme_YL32__.RAST.CDS.2797 or Clostridium_clostridioforme_YL32__.RAST.CDS.7657 or Clostridium_clostridioforme_YL32__.RAST.CDS.7896
   MetaNetX MNXR348

7. Acetyl Coenzyme A Acp Transacylase (ACOATA), EC 2.3.1.38
   acyl carrier protein + Acetyl-CoA <=> Acetyl-ACP + CoA  (cytosol)
   Genes: (Clostridium_clostridioforme_YL32__.RAST.CDS.1677 or Clostridium_clostridioforme_YL32__.RAST.CDS.7818) and Clostridium_clostridioforme_YL32__.RAST.CDS.7823
   MetaNetX MNXR35617

8. Malonyl Coenzyme A-Acp Transacylase (MCOATA), EC 2.3.1.85
   acyl carrier protein + Malonyl-CoA <=> CoA + Malonyl-[acyl-carrier protein]  (cytosol)
   Genes: Clostridium_clostridioforme_YL32__.RAST.CDS.1688 or Clostridium_clostridioforme_YL32__.RAST.CDS.1687 or Clostridium_clostridioforme_YL32__.RAST.CDS.7820 or Clostridium_clostridioforme_YL32__.RAST.CDS.2730 or Clostridium_clostridioforme_YL32__.RAST.CDS.2735 or Clostridium_clostridioforme_YL32__.RAST.CDS.1685 or Clostridium_clostridioforme_YL32__.RAST.CDS.2733 or Clostridium_clostridioforme_YL32__.RAST.CDS.1676
   MetaNetX MNXR35619